AGORA2 Enterococcus faecium 7330614 1: Glycolysis/gluconeogenesis
Organism: Enterococcus faecium 7330614 1
29 reactions and 37 genes.

1. 6-phospho-beta-glucosidase (6PHBG), EC 3.2.1.86
   H2O + Salicin 6-phosphate -> 2-(Hydroxymethyl)phenol + D-Glucose 6-phosphate  (cytosol)
   Genes: SEG_RS13070 or SEG_RS10940 or SEG_RS10935

2. alpha-D-Glucose 6-phosphate ketol-isomerase (G6PI), EC 5.3.1.9
   D-Glucose 6-phosphate <-> beta-D-glucose 6-phosphate  (cytosol)
   Genes: SEG_RS10280

3. beta-D-Glucose 6-phosphate ketol-isomerase (G6PI3), EC 5.3.1.9
   beta-D-glucose 6-phosphate <-> D-Fructose 6-phosphate  (cytosol)
   Genes: SEG_RS10280

4. Phosphofructokinase (PFK), EC 2.7.1.11
   ATP + D-Fructose 6-phosphate -> ADP + D-Fructose 1,6-bisphosphate + H+  (cytosol)
   Genes: 1157422.3.738_22.peg

5. Fructose-Bisphosphate Aldolase (FBA), EC 4.1.2.13
   D-Fructose 1,6-bisphosphate <-> Dihydroxyacetone phosphate + Glyceraldehyde 3-phosphate  (cytosol)
   Genes: 1157422.3.2365_4.peg or 1157422.3.340_5.peg or 1157422.3.536_5.peg

6. Triose-Phosphate Isomerase (TPI), EC 5.3.1.1
   Dihydroxyacetone phosphate <-> Glyceraldehyde 3-phosphate  (cytosol)
   Genes: 1157422.3.1656_45.peg

7. Glyceraldehyde-3-Phosphate Dehydrogenase (GAPD), EC 1.2.1.12, 1.2.1.59
   Glyceraldehyde 3-phosphate + NAD+ + phosphate <-> 3-Phospho-D-glyceroyl phosphate + H+ + NADH  (cytosol)
   Genes: 1157422.3.1658_11.peg or 1157422.3.998_11.peg

8. Phosphoglycerate Kinase (PGK), EC 2.7.2.3
   3-Phospho-D-glycerate + ATP <-> 3-Phospho-D-glyceroyl phosphate + ADP  (cytosol)
   Genes: 1157422.3.1657_30.peg

9. Fructose-Bisphosphatase (FBP), EC 3.1.3.11
   D-Fructose 1,6-bisphosphate + H2O -> D-Fructose 6-phosphate + phosphate  (cytosol)
   Genes: 1157422.3.1688_9.peg

10. Glucose-6-Phosphate Isomerase (PGI), EC 5.3.1.9
   D-Glucose 6-phosphate <-> D-Fructose 6-phosphate  (cytosol)
   Genes: 1157422.3.1444_27.peg

11. phosphoglucomutase (PGMT2), EC 5.4.2.2
   beta D-Glucose 1-phosphate <-> beta-D-glucose 6-phosphate  (cytosol)
   Genes: SEG_RS11930 or SEG_RS05775 or SEG_RS05035 or SEG_RS14580

12. Phosphoglucomutase (PGMT), EC 5.4.2.2, 5.4.2.5, 5.4.2.8
   D-Glucose 1-phosphate <-> D-Glucose 6-phosphate  (cytosol)
   Genes: SEG_RS10925

13. Salicin 6 phosphate glucohydrolase (6PHBG2), EC 3.2.1.86
   H2O + Salicin 6-phosphate -> 2-(Hydroxymethyl)phenol + beta-D-glucose 6-phosphate  (cytosol)
   Genes: SEG_RS10935 or SEG_RS10940 or SEG_RS13070

14. Arbutin 6-phosphate glucohydrolase (AB6PGH), EC 3.2.1.86
   Arbutin 6-phosphate + H2O -> D-Glucose 6-phosphate + Hydroquinone  (cytosol)
   Genes: SEG_RS10940 or SEG_RS13070 or SEG_RS10935

15. Arbutin 6-phosphate glucohydrolase (AB6PGH2), EC 3.2.1.86
   Arbutin 6-phosphate + H2O -> beta-D-glucose 6-phosphate + Hydroquinone  (cytosol)
   Genes: SEG_RS10935 or SEG_RS10940 or SEG_RS13070

16. Acetyl Coenzyme A Synthetase (ACS), EC 6.2.1.1
   Acetate + ATP + CoA -> Acetyl-CoA + AMP + Diphosphate  (cytosol)

17. pyruvate dehydrogenase (dihydrolipoamide) reversible (PDHbr), EC 2.3.1.12
   S-Acetyldihydrolipoamide + CoA <-> Acetyl-CoA + dihydrolipoamide  (cytosol)
   Genes: SEG_RS07870

18. pyruvate dehydrogenase (dihydrolipoamide dehydrogenase) (PDHc), EC 1.8.1.4
   dihydrolipoamide + NAD+ -> H+ + lipoamide + NADH  (cytosol)
   Genes: SEG_RS07875 or SEG_RS12460

19. alcohol dehydrogenase (ethanol) (ALCD2x), EC 1.1.1.1, 1.1.1.71
   Ethanol + NAD+ <-> Acetaldehyde + H+ + NADH  (cytosol)
   Genes: SEG_RS04230

20. 6-phospho-beta-glucosidase (BGLA1), EC 3.2.1.86
   6-Phospho-beta-D-glucosyl-(1,4)-D-glucose + H2O -> D-Glucose 6-phosphate + D-glucose  (cytosol)
   Genes: SEG_RS10935 or SEG_RS13070 or SEG_RS10940

21. aldose 1-epimerase (glucose), reversible (GALM1r), EC 5.1.3.3
   beta D-glucose <-> D-glucose  (cytosol)
   Genes: SEG_RS05185 or SEG_RS05030 or SEG_RS12565

22. Hexokinase (D-Glucose:ATP) (HEX1), EC 2.7.1.1, 2.7.1.2
   ATP + D-glucose -> ADP + D-Glucose 6-phosphate + H+  (cytosol)
   Genes: SEG_RS10155

23. Enolase (ENO), EC 4.2.1.11
   D-Glycerate 2-phosphate <-> H2O + Phosphoenolpyruvate  (cytosol)
   Genes: 1157422.3.1655_3.peg

24. Pyruvate Kinase (PYK), EC 2.7.1.40
   ADP + H+ + Phosphoenolpyruvate -> ATP + Pyruvate  (cytosol)
   Genes: 1157422.3.739_36.peg

25. L-Lactate Dehydrogenase (LDH_L), EC 1.1.1.27
   L-lactate + NAD+ <-> H+ + NADH + Pyruvate  (cytosol)
   Genes: SEG_RS08590 or SEG_RS14105

26. fructose-1-phosphate kinase (FRUK), EC 2.7.1.56
   ATP + D-Fructose 1-phosphate -> ADP + D-Fructose 1,6-bisphosphate + H+  (cytosol)
   Genes: SEG_RS10770 and (SEG_RS09715 or SEG_RS10770)

27. ATPD-glucose 6-phosphotransferase (HEXb), EC 2.7.1.1
   ATP + beta D-glucose -> ADP + beta-D-glucose 6-phosphate + H+  (cytosol)
   Genes: SEG_RS10155

28. Phosphofructokinase (PFK_2), EC 2.7.1.11
   ATP + D-Tagatose 6-phosphate -> ADP + H+ + D-Tagatose 1,6-biphosphate  (cytosol)
   Genes: ((SEG_RS09715 or SEG_RS10770) and SEG_RS10770) or SEG_RS06880

29. Phosphoglycerate Mutase (PGM), EC 5.4.2.1, 5.4.2.11, 5.4.2.12
   D-Glycerate 2-phosphate <-> 3-Phospho-D-glycerate  (cytosol)
   Genes: 1157422.3.1284_33.peg or 1157422.3.1777_33.peg or 1157422.3.59_33.peg